ML_bin_33_pep (JianfengLiu1/Biohydrogen_GEMs_iMeta): Pyrimidine metabolism
Organism: an organism or community that the file does not name
5 reactions and 2 genes.
The model file names no subsystems; reactions are grouped by the subsystem or pathway that their identifiers have in BiGG, VMH, KEGG or MetaCyc, so a group may be only a fragment of its pathway.

reaction | equation | compartment | EC | gene rule | PMID
DCMPDA: DCMP deaminase | DCMP + H2O + H+ → DUMP + Ammonium | cytosol | 3.5.4.12 | ML_bin_33_GM001367 | -
TMDS3: Thymidylate synthase (FAD dependent) | DUMP + H+ + 5,10-Methylenetetrahydrofolate + Nicotinamide adenine dinucleotide phosphate - reduced → DTMP + Nicotinamide adenine dinucleotide phosphate + 5,6,7,8-Tetrahydrofolate | cytosol | 2.1.1.148 | - | -
PYNP1: Pyrimidine-nucleoside phosphorylase (cytosine) | Cytosine + Alpha-D-Ribose 1-phosphate ⇌ Cytidine + Phosphate | cytosol | 2.4.2.2 | - | -
ITCY: ITP:cytidine 5'-phosphotransferase | Cytidine + ITP → CMP + H+ + IDP | cytosol | 2.7.1.48 | ML_bin_33_GM001750 | -
URIK3: Uridine kinase (ITP:Uridine) | ITP + Uridine → H+ + IDP + UMP | cytosol | 2.7.1.48 | ML_bin_33_GM001750 | -

Genes: ML_bin_33_GM001367, ML_bin_33_GM001750